AGORA2 Burkholderia cenocepacia PC184: O-glycan degradation
Organism: Burkholderia cenocepacia PC184
6 reactions and 3 genes.

1. L-fuconate hydro-lyase (FCNHL)
   L-Fuconate => 2-Dehydro-3-deoxy-L-fuconate + H2O  (cytosol)
   Genes: BCPG_RS26680

2. GD1b synthase (GD1BS)
   CMP-N-acetyl-beta-neuraminate(2-) + ganglioside GM1 <=> CMP + GD1b + H+  (cytosol)
   Genes: BCPG_RS19465

3. GD2 synthase (GD2S)
   N-Acetyl-D-galactosaminyl-1,4-beta-N-acetylneuraminyl-2,3-alpha-D- galactosyl-1,4-beta-D-glucosylceramide + CMP-N-acetyl-beta-neuraminate(2-) <=> CMP + GD2 + H+  (cytosol)
   Genes: BCPG_RS19465

4. GQ1 synthase (GQ1S)
   CMP-N-acetyl-beta-neuraminate(2-) + GT1a <=> CMP + GQ1 + H+  (cytosol)
   Genes: BCPG_RS19465

5. GT1b synthase (GT1BS)
   CMP-N-acetyl-beta-neuraminate(2-) + N-acetylneuraminosyl-D-galactosyl-N-acetyl-D-galactosaminyl-(N-acetylneuraminosyl)-D-galactosyl-D-glucosylceramide dianion <=> CMP + GT1b + H+  (cytosol)
   Genes: BCPG_RS19465

6. Sialidase, Cytosol (Neu2) (NEU23)
   GT1b + H2O => N-acetylneuraminate + GD1b  (cytosol)
   Genes: BCPG_RS18870
   MetaNetX MNXR85310

Genes: BCPG_RS26680, BCPG_RS19465, BCPG_RS18870